# Biosynthesis of unsaturated fatty acids - Mesorhizobium sp. Pch-S
KEGG pathway mesp01040
Organism: Mesorhizobium sp. Pch-S (Prokaryotes > Bacteria > Alphaproteobacteria > Mesorhizobium)
Projected from a reference pathway through KEGG orthologs, so not all of it need apply to this organism.
Class: Metabolism > Lipid metabolism

[Reactions]
Palmitoyl-CoA => Hexadecanoic acid. Palmitoyl-CoA + H2O <=> CoA + Hexadecanoic acid (R01274, EC 3.1.2.2, 3.1.2.20, 3.1.2.-). Catalysed by acyl-CoA thioesterase I: C1M53_12120; acyl-CoA thioesterase II: tesB (C1M53_12345); acyl-CoA thioesterase: C1M53_20330.
